A KEGG organism pathway
Organism: Myotis davidii (David's myotis) (Eukaryotes > Animals > Mammals > Chiroptera) (part 10 of 14)
Projected from a reference pathway through KEGG orthologs, so not all of it need apply to this organism.

Further reactions:
  NAD+ <=> Nicotinamide. NAD+ + Histone N6-acetyl-L-lysine + H2O <=> Nicotinamide + Histone-L-lysine + O-Acetyl-ADP-ribose + H+ (R10633, EC 2.3.1.286). Catalysed by NAD-dependent protein deacetylase sirtuin 1: SIRT1 (102756748); NAD-dependent protein deacetylase sirtuin 2: SIRT2 (102769161); NAD-dependent protein deacetylase/lipoamidase sirtuin 4: SIRT4 (102770304); NAD-dependent protein deacetylase sirtuin 5: SIRT5 (102753056); NAD-dependent protein deacetylase sirtuin 6: SIRT6 (102757008); NAD-dependent protein deacetylase sirtuin 7: SIRT7 (102759133).
  NAD+ <=> Nicotinamide. NAD+ + Protein N6-acetyl-L-lysine + H2O <=> Nicotinamide + Protein lysine + O-Acetyl-ADP-ribose + H+ (R10634, EC 2.3.1.286). Catalysed by NAD-dependent protein deacetylase sirtuin 1: SIRT1; NAD-dependent protein deacetylase sirtuin 2: SIRT2; NAD-dependent protein deacetylase/lipoamidase sirtuin 4: SIRT4; NAD-dependent protein deacetylase sirtuin 5: SIRT5; NAD-dependent protein deacetylase sirtuin 6: SIRT6; NAD-dependent protein deacetylase sirtuin 7: SIRT7.
  NAD+ <=> NADP+. NADPH + NAD+ + H+ <=> NADP+ + NADH + H+ (R13176, EC 7.1.1.1). Catalysed by proton-translocating NAD(P)+ transhydrogenase: NNT (102766451).
  dGDP <=> dGTP. dGTP + Pyruvate <=> dGDP + Phosphoenolpyruvate (R01858, EC 2.7.1.40). Catalysed by pyruvate kinase: PKM; pyruvate kinase isozymes R/L: PKLR.
  dGDP <=> dGMP. ATP + dGMP <=> ADP + dGDP (R02090, EC 2.7.4.8). Catalysed by guanylate kinase: GUK1.
  dCDP <=> dCMP. ATP + dCMP <=> ADP + dCDP (R01665, EC 2.7.4.14). Catalysed by UMP-CMP kinase: CMPK1; UMP-CMP kinase 2, mitochondrial: CMPK2.
  dCDP <=> dCMP. dCDP + H2O <=> dCMP + Orthophosphate (R01667, EC 3.6.1.12). Catalysed by dCTP diphosphatase: DCTPP1.
  Links Enzyme N6-(lipoyl)lysine + 4-Methyl-2-oxopentanoate and [Dihydrolipoyllysine-residue (2-methylpropanoyl)transferase] S-(3-methylbutanoyl)dihydrolipoyllysine. 4-Methyl-2-oxopentanoate + Enzyme N6-(lipoyl)lysine <=> [Dihydrolipoyllysine-residue (2-methylpropanoyl)transferase] S-(3-methylbutanoyl)dihydrolipoyllysine + CO2 (R01702, EC 1.2.4.4). Catalysed by 2-oxoisovalerate dehydrogenase E1 component subunit alpha: BCKDHA; 2-oxoisovalerate dehydrogenase E1 component subunit beta: BCKDHB.
  L-Arginine <=> N(omega)-Hydroxyarginine. L-Arginine + Oxygen + NADPH + H+ <=> N(omega)-Hydroxyarginine + NADP+ + H2O (R00558, EC 1.14.13.39). Catalysed by nitric-oxide synthase, brain: NOS1 (102763635); nitric-oxide synthase, inducible: NOS2 (102768087); nitric-oxide synthase, endothelial: NOS3 (102764374).
  N(omega)-Hydroxyarginine <=> Nitric oxide. NADPH + 2 N(omega)-Hydroxyarginine + 2 Oxygen + H+ <=> NADP+ + 2 Nitric oxide + 2 L-Citrulline + 2 H2O (R00111, EC 1.14.13.39). Catalysed by nitric-oxide synthase, brain: NOS1; nitric-oxide synthase, inducible: NOS2; nitric-oxide synthase, endothelial: NOS3.
  4-Guanidinobutanoate <=> 4-Aminobutanoate. L-Arginine + 4-Aminobutanoate <=> L-Ornithine + 4-Guanidinobutanoate (R01989, EC 2.1.4.1). Catalysed by glycine amidinotransferase: GATM.
  4-Aminobutanoate <=> Homocarnosine. ATP + L-Histidine + 4-Aminobutanoate <=> ADP + Orthophosphate + Homocarnosine (R01991, EC 6.3.2.11). Catalysed by carnosine synthase: CARNS1.
  4-Aminobutanoate <=> Homocarnosine. Homocarnosine + H2O <=> 4-Aminobutanoate + L-Histidine (R01992, EC 3.4.13.18, 3.4.13.20). Catalysed by beta-Ala-His dipeptidase: CNDP1; cytosolic nonspecific dipeptidase: CNDP2.
  4-Guanidinobutanoate <=> 4-Aminobutanoate. 4-Guanidinobutanoate + H2O <=> 4-Aminobutanoate + Urea (R01990, EC 3.5.3.7). Catalysed by taurocyamine/4-guanidinobutanoate/3-guanidinopropanoate hydrolase: AGMAT (102759206).
  D-Arginine <=> 5-Guanidino-2-oxopentanoate. D-Arginine + H2O + Oxygen <=> 5-Guanidino-2-oxopentanoate + Ammonia + Hydrogen peroxide (R02923, EC 1.4.3.3). Catalysed by D-amino-acid oxidase: DAO.
  L-Citrulline <=> L-Arginine. 2 L-Arginine + 4 Oxygen + 3 NADPH + 3 H+ <=> 2 Nitric oxide + 2 L-Citrulline + 3 NADP+ + 4 H2O (R00557, EC 1.14.13.39). Catalysed by nitric-oxide synthase, brain: NOS1; nitric-oxide synthase, inducible: NOS2; nitric-oxide synthase, endothelial: NOS3.
  Pyridoxal phosphate <=> Pyridoxamine phosphate. Pyridoxamine phosphate + H2O + Oxygen <=> Pyridoxal phosphate + Ammonia + Hydrogen peroxide (R00277, EC 1.4.3.5). Catalysed by pyridoxamine 5'-phosphate oxidase: PNPO.
  Pyridoxamine phosphate <=> Pyridoxamine. ATP + Pyridoxamine <=> ADP + Pyridoxamine phosphate (R02493, EC 2.7.1.35). Catalysed by pyridoxine kinase: PDXK.
  Pyridoxamine phosphate <=> Pyridoxamine. Pyridoxamine + Orthophosphate <=> Pyridoxamine phosphate + H2O (R02494, EC 3.1.3.74). Catalysed by pyridoxal phosphatase: PDXP; pyridoxal phosphate phosphatase PHOSPHO2: PHOSPHO2.
  D-Gluconic acid <=> D-Glucono-1,5-lactone. D-Glucono-1,5-lactone + H2O <=> D-Gluconic acid (R01519, EC 3.1.1.17). Catalysed by gluconolactonase: RGN.
  D-Gluconic acid <=> 6-Phospho-D-gluconate. ATP + D-Gluconic acid <=> ADP + 6-Phospho-D-gluconate (R01737, EC 2.7.1.12). Catalysed by gluconokinase: IDNK (102771228).
  Tryptamine <=> Indole-3-acetaldehyde. Tryptamine + H2O + Oxygen <=> Indole-3-acetaldehyde + Ammonia + Hydrogen peroxide (R02173, EC 1.4.3.22, 1.4.3.4). Catalysed by monoamine oxidase: MAOB, MAOA; diamine oxidase: 102751704, 102773146.
  Pregnenolone <=> 3beta-Hydroxypregn-5-en-20-one sulfate. Pregnenolone + Sulfate <=> 3beta-Hydroxypregn-5-en-20-one sulfate + H2O (R08942, EC 3.1.6.2). Catalysed by steryl-sulfatase: STS.
  Pregnenolone <=> 3beta-Hydroxypregn-5-en-20-one sulfate. Pregnenolone + 3'-Phosphoadenylyl sulfate <=> 3beta-Hydroxypregn-5-en-20-one sulfate + Adenosine 3',5'-bisphosphate (R08978, EC 2.8.2.2). Catalysed by alcohol sulfotransferase: SULT2B1.
  17alpha-Hydroxyprogesterone <=> Androstenedione. 17alpha-Hydroxyprogesterone + [Reduced NADPH---hemoprotein reductase] + Oxygen <=> Androstenedione + Acetate + [Oxidized NADPH---hemoprotein reductase] + H2O (R08518, EC 1.14.14.32). Catalysed by steroid 17alpha-monooxygenase / 17alpha-hydroxyprogesterone deacetylase: 102761363.
  Androstenedione <=> 11beta-Hydroxyandrost-4-ene-3,17-dione. 2 Reduced adrenal ferredoxin + Androstenedione + Oxygen + 2 H+ <=> 11beta-Hydroxyandrost-4-ene-3,17-dione + 2 Oxidized adrenal ferredoxin + H2O (R02725, EC 1.14.15.4). Catalysed by steroid 11beta-monooxygenase: 102752229.
  11beta-Hydroxyandrost-4-ene-3,17-dione <=> Adrenosterone. 11beta-Hydroxyandrost-4-ene-3,17-dione + NADP+ <=> Adrenosterone + NADPH + H+ (R04758, EC 1.1.1.146). Catalysed by corticosteroid 11-beta-dehydrogenase isozyme 1: HSD11B1L, HSD11B1.
  Androstenedione <=> 5alpha-Androstane-3,17-dione. 5alpha-Androstane-3,17-dione + NADP+ <=> Androstenedione + NADPH + H+ (R10242, EC 1.3.1.22). Catalysed by 3-oxo-5-alpha-steroid 4-dehydrogenase 1: SRD5A1; 3-oxo-5-alpha-steroid 4-dehydrogenase 2: SRD5A2; 3-oxo-5-alpha-steroid 4-dehydrogenase 3 / polyprenol reductase: SRD5A3.
  5alpha-Androstane-3,17-dione <=> Dihydrotestosterone. 5alpha-Androstane-3,17-dione + NADPH + H+ <=> Dihydrotestosterone + NADP+ (R13220, EC 1.1.1.51, 1.1.1.64). Catalysed by aldo-keto reductase family 1 member C3: 102751586, 102763642; testosterone 17beta-dehydrogenase (NADP+): HSD17B3.
  5alpha-Androstane-3,17-dione <=> Dihydrotestosterone. 5alpha-Androstane-3,17-dione + NADH + H+ <=> Dihydrotestosterone + NAD+ (R13221, EC 1.1.1.51). Catalysed by aldo-keto reductase family 1 member C3: 102751586, 102763642.
  Androsterone <=> 5alpha-Androstane-3,17-dione. Androsterone + NAD+ <=> 5alpha-Androstane-3,17-dione + NADH + H+ (R02476, EC 1.1.1.-). Catalysed by 11-cis-retinol dehydrogenase / 3alpha-hydroxysteroid dehydrogenase: RDH5; retinol dehydrogenase / 3alpha-hydroxysteroid dehydrogenase: DHRS9.
  Androsterone <=> Androsterone glucuronide. Androsterone + UDP-glucuronate <=> Androsterone glucuronide + UDP (R02478, EC 2.4.1.17). Catalysed by glucuronosyltransferase: 102756325, 102756857, 102757379, 102757949, 102769828, 102770344, 102770918, 102771493, UGT1A1.
  Progesterone <=> 5beta-Pregnane-3,20-dione. 5beta-Pregnane-3,20-dione + Acceptor <=> Progesterone + Reduced acceptor (R02215, EC 1.3.99.6). Catalysed by 3-oxo-5-beta-steroid 4-dehydrogenase: 102756994, AKR1D1.
  Progesterone <=> 11beta-Hydroxyprogesterone. Progesterone + 2 Reduced ferredoxin + Oxygen + 2 H+ <=> 11beta-Hydroxyprogesterone + 2 Oxidized ferredoxin + H2O (R02218, EC 1.14.15.4). Catalysed by steroid 11beta-monooxygenase: 102752229.
  Progesterone <=> 5beta-Pregnane-3,20-dione. Progesterone + NADPH + H+ <=> 5beta-Pregnane-3,20-dione + NADP+ (R02219, EC 1.3.1.3). Catalysed by 3-oxo-5-beta-steroid 4-dehydrogenase: 102756994, AKR1D1.
  Dehydroepiandrosterone <=> Dehydroepiandrosterone sulfate. Dehydroepiandrosterone sulfate + H2O <=> Dehydroepiandrosterone + Sulfate (R03404, EC 3.1.6.2). Catalysed by steryl-sulfatase: STS.
  Dehydroepiandrosterone <=> Dehydroepiandrosterone sulfate. 3'-Phosphoadenylyl sulfate + Dehydroepiandrosterone <=> Adenosine 3',5'-bisphosphate + Dehydroepiandrosterone sulfate (R03405, EC 2.8.2.2). Catalysed by alcohol sulfotransferase: SULT2B1.
  Estrone <=> Estrone 3-sulfate. 3'-Phosphoadenylyl sulfate + Estrone <=> Adenosine 3',5'-bisphosphate + Estrone 3-sulfate (R02350, EC 2.8.2.4). Catalysed by estrone sulfotransferase: SULT1E1 (102756613).
  Estrone <=> Estradiol-17beta. Estradiol-17beta + NAD+ <=> Estrone + NADH + H+ (R02352, EC 1.1.1.51, 1.1.1.62). Catalysed by 17beta-estradiol 17-dehydrogenase: HSD17B1 (102763053); aldo-keto reductase family 1 member C3: 102751586, 102763642; 17beta-estradiol 17-dehydrogenase / very-long-chain 3-oxoacyl-CoA reductase: 102758451, HSD17B12 (102766960); 17beta-estradiol 17-dehydrogenase / 3alpha(17beta)-hydroxysteroid dehydrogenase (NAD+): HSD17B2; 17beta-estradiol 17-dehydrogenase / 3alpha(17beta)-hydroxysteroid dehydrogenase (NAD+) / 3-oxoacyl-[acyl-carrier protein] reductase alpha subunit: HSD17B8; 17beta-estradiol 17-dehydrogenase / 3beta-hydroxysteroid 3-dehydrogenase: HSD17B7.
  Estradiol-17beta <=> 19-Oxotestosterone. 19-Oxotestosterone + Oxygen + [Reduced NADPH---hemoprotein reductase] <=> Estradiol-17beta + Formate + [Oxidized NADPH---hemoprotein reductase] + H2O (R03087, EC 1.14.14.14). Catalysed by aromatase: 102753728.
  19-Oxotestosterone <=> 19-Hydroxytestosterone. 19-Hydroxytestosterone + [Reduced NADPH---hemoprotein reductase] + Oxygen <=> 19-Oxotestosterone + [Oxidized NADPH---hemoprotein reductase] + 2 H2O (R04761, EC 1.14.14.14). Catalysed by aromatase: 102753728.
  19-Hydroxytestosterone <=> Testosterone. Testosterone + [Reduced NADPH---hemoprotein reductase] + Oxygen <=> 19-Hydroxytestosterone + [Oxidized NADPH---hemoprotein reductase] + H2O (R02501, EC 1.14.14.14). Catalysed by aromatase: 102753728.
  Androstenediol <=> Dehydroepiandrosterone. Androstenediol + NAD+ <=> Dehydroepiandrosterone + NADH + H+ (R03406, EC 1.1.1.51). Catalysed by aldo-keto reductase family 1 member C3: 102751586, 102763642.
  Androstenediol <=> Dehydroepiandrosterone. Androstenediol + NADP+ <=> Dehydroepiandrosterone + NADPH + H+ (R03407, EC 1.1.1.51). Catalysed by aldo-keto reductase family 1 member C3: 102751586, 102763642.
  Estradiol-17beta <=> Estriol. Estradiol-17beta + H+ + Oxygen + NADPH <=> Estriol + NADP+ + H2O (R03089, EC 1.14.14.1). Catalysed by cytochrome P450 family 1 subfamily A1: 102762200.
  Estriol <=> 16alpha-Hydroxyestrone. Estriol + NAD+ <=> 16alpha-Hydroxyestrone + NADH + H+ (R04681, EC 1.1.1.62). Catalysed by 17beta-estradiol 17-dehydrogenase: HSD17B1; 17beta-estradiol 17-dehydrogenase / very-long-chain 3-oxoacyl-CoA reductase: 102758451, HSD17B12; 17beta-estradiol 17-dehydrogenase / 3alpha(17beta)-hydroxysteroid dehydrogenase (NAD+): HSD17B2; 17beta-estradiol 17-dehydrogenase / 3alpha(17beta)-hydroxysteroid dehydrogenase (NAD+) / 3-oxoacyl-[acyl-carrier protein] reductase alpha subunit: HSD17B8; 17beta-estradiol 17-dehydrogenase / 3beta-hydroxysteroid 3-dehydrogenase: HSD17B7.
  Estriol <=> 16alpha-Hydroxyestrone. Estriol + NADP+ <=> 16alpha-Hydroxyestrone + NADPH + H+ (R04682, EC 1.1.1.62). Catalysed by 17beta-estradiol 17-dehydrogenase: HSD17B1; 17beta-estradiol 17-dehydrogenase / very-long-chain 3-oxoacyl-CoA reductase: 102758451, HSD17B12; 17beta-estradiol 17-dehydrogenase / 3alpha(17beta)-hydroxysteroid dehydrogenase (NAD+): HSD17B2; 17beta-estradiol 17-dehydrogenase / 3alpha(17beta)-hydroxysteroid dehydrogenase (NAD+) / 3-oxoacyl-[acyl-carrier protein] reductase alpha subunit: HSD17B8; 17beta-estradiol 17-dehydrogenase / 3beta-hydroxysteroid 3-dehydrogenase: HSD17B7.
  Estrone <=> Estradiol-17beta. Estradiol-17beta + NADP+ <=> Estrone + NADPH + H+ (R02353, EC 1.1.1.51, 1.1.1.62). Catalysed by 17beta-estradiol 17-dehydrogenase: HSD17B1; aldo-keto reductase family 1 member C3: 102751586, 102763642; 17beta-estradiol 17-dehydrogenase / very-long-chain 3-oxoacyl-CoA reductase: 102758451, HSD17B12; 17beta-estradiol 17-dehydrogenase / 3alpha(17beta)-hydroxysteroid dehydrogenase (NAD+): HSD17B2; 17beta-estradiol 17-dehydrogenase / 3alpha(17beta)-hydroxysteroid dehydrogenase (NAD+) / 3-oxoacyl-[acyl-carrier protein] reductase alpha subunit: HSD17B8; 17beta-estradiol 17-dehydrogenase / 3beta-hydroxysteroid 3-dehydrogenase: HSD17B7.
  Estrone <=> 16alpha-Hydroxyestrone. Estrone + H+ + Oxygen + NADPH <=> 16alpha-Hydroxyestrone + NADP+ + H2O (R02356, EC 1.14.14.1). Catalysed by cytochrome P450 family 3 subfamily A: 102756525, 102762686.
  Thymine <=> Thymidine. Thymidine + Orthophosphate <=> Thymine + 2-Deoxy-D-ribose 1-phosphate (R01570, EC 2.4.2.4). Catalysed by thymidine phosphorylase: TYMP (102772324).
  Thymidine <=> dTMP. ATP + Thymidine <=> ADP + dTMP (R01567, EC 2.7.1.21). Catalysed by thymidine kinase: TK2 (102761332), TK1 (102766113).
  dTMP <=> dTDP. dTDP + H2O <=> dTMP + Orthophosphate (R02092, EC 3.6.1.5). Catalysed by apyrase: ENTPD1, ENTPD8, ENTPD3.
  dTDP <=> dTTP. dTTP + H2O <=> dTDP + Orthophosphate (R02095, EC 3.6.1.5). Catalysed by apyrase: ENTPD1, ENTPD8, ENTPD3.
  dTTP <=> dTMP. dTTP + H2O <=> dTMP + Diphosphate (R11323, EC 3.6.1.9, 3.6.1.-). Catalysed by ectonucleotide pyrophosphatase/phosphodiesterase family member 1/3: ENPP1, ENPP3; putative bifunctional nucleoside triphosphate pyrophosphatase / methyltransferase: 102758497.
  Thymidine <=> dTMP. dTMP + H2O <=> Thymidine + Orthophosphate (R01569, EC 3.1.3.5, 3.1.3.89). Catalysed by 5'-nucleotidase: NT5C2, NT5C1B, NT5C1A, NT5C; 5'-deoxynucleotidase: HDDC2; 5'-nucleotidase: NT5E.
  iGb3-Cer + UDP-N-acetyl-D-galactosamine <=> iGb4-Cer. UDP-N-acetyl-D-galactosamine + iGb3-Cer <=> UDP + iGb4-Cer (R11321, EC 2.4.1.79). Catalysed by galactosylgalactosylglucosylceramide beta-D-acetylgalactosaminyltransferase: B3GALNT1.
  iGb4-Cer + UDP-N-acetyl-D-galactosamine <=> (Gal)2 (GalNAc)2 (Glc)1 (Cer)1. UDP-N-acetyl-D-galactosamine + iGb4-Cer <=> UDP + G02977 (R11322, EC 2.4.1.88). Catalysed by globoside alpha-N-acetylgalactosaminyltransferase: GBGT1 (102767739).
  Thomsen-Friedenreich antigen <=> Sialyl T antigen. CMP-N-acetylneuraminate + Thomsen-Friedenreich antigen <=> CMP + Sialyl T antigen (R05913, EC 2.4.3.4). Catalysed by beta-galactoside alpha-2,3-sialyltransferase (sialyltransferase 4A): ST3GAL1 (102757000); beta-galactoside alpha-2,3-sialyltransferase (sialyltransferase 4B): ST3GAL2 (102756343).
  Sialyl T antigen <=> (Gal)1 (GalNAc)1 (Neu5Ac)2 (Ser/Thr)1. CMP-N-acetylneuraminate + Sialyl T antigen <=> CMP + G00027 (R05914, EC 2.4.3.3, 2.4.3.7). Catalysed by N-acetylgalactosaminide alpha-2,6-sialyltransferase (sialyltransferase 7C): ST6GALNAC3 (102760172); N-acetylgalactosaminide alpha-2,6-sialyltransferase (sialyltransferase 7D): ST6GALNAC4 (102754268); alpha-N-acetylgalactosaminide alpha-2,6-sialyltransferase (sialyltransferase 7A): ST6GALNAC1 (102763652); alpha-N-acetylgalactosaminide alpha-2,6-sialyltransferase (sialyltransferase 7B): ST6GALNAC2 (102756729).
  (GalNAc)1 (GlcNAc)1 (Ser/Thr)1 <=> (Gal)1 (GalNAc)1 (GlcNAc)1 (Ser/Thr)1. UDP-D-galactose + G00031 <=> UDP + G00032 (R07628, EC 2.4.1.-). Catalysed by beta-1,4-galactosyltransferase 5: B4GALT5.
  Biotin <=> Biotinyl-5'-AMP. ATP + Biotin <=> Diphosphate + Biotinyl-5'-AMP (R01074, EC 6.3.4.10, 6.3.4.11, 6.3.4.15, 6.3.4.9). Catalysed by biotin---protein ligase: HLCS (102765347).
  Biotinyl-5'-AMP <=> Holo-[carboxylase]. Biotinyl-5'-AMP + Apo-[carboxylase] <=> AMP + Holo-[carboxylase] (R05145, EC 6.3.4.10, 6.3.4.11, 6.3.4.15, 6.3.4.9). Catalysed by biotin---protein ligase: HLCS.
  HCO3- <=> CO2. HCO3- + H+ <=> CO2 + H2O (R10092, EC 4.2.1.1). Catalysed by carbonic anhydrase: CA12 (102758853), CA7 (102759496), 102762161, CA5A (102763009), CA13 (102764867), CA14 (102766482), CA5B (102768015), CA6 (102768356), CA9 (102771792), CA8 (102774416); carbonic anhydrase 2: CA2 (102764293); carbonic anhydrase 4: CA4 (102753645).
  Starch <=> alpha-D-Glucose. Starch + H2O <=> D-Glucose + Starch (R01790, EC 3.2.1.3). Catalysed by maltase-glucoamylase: MGAM2, MGAM.
  Starch <=> Dextrin. Starch <=> Dextrin + Maltose (R02112, EC 3.2.1.1). Catalysed by alpha-amylase: AMY2A (102757613).
  Maltodextrin <=> Maltose. Maltodextrin + H2O <=> Maltose (R11262, EC 3.2.1.1). Catalysed by alpha-amylase: AMY2A.
  Maltose <=> D-Glucose. Maltose + H2O <=> 2 D-Glucose (R00028, EC 3.2.1.20). Catalysed by maltase-glucoamylase: MGAM2, MGAM; lysosomal alpha-glucosidase: GAA; neutral alpha-glucosidase C: GANC.
  S-Adenosyl-L-homocysteine <=> S-Adenosyl-L-methionine. S-Adenosyl-L-methionine + Glycine <=> S-Adenosyl-L-homocysteine + Sarcosine (R00367, EC 2.1.1.20). Catalysed by glycine N-methyltransferase: GNMT (102760706).
  6-Pyruvoyltetrahydropterin <=> 6-Lactoyl-5,6,7,8-tetrahydropterin. 6-Lactoyl-5,6,7,8-tetrahydropterin + NADP+ <=> 6-Pyruvoyltetrahydropterin + NADPH + H+ (R04285, EC 1.1.1.184, 1.1.1.21). Catalysed by aldehyde reductase: AKR1B1, AKR1B10; carbonyl reductase 1: CBR1 (102773942).
  6-Lactoyl-5,6,7,8-tetrahydropterin <=> Tetrahydrobiopterin. Tetrahydrobiopterin + NADP+ <=> 6-Lactoyl-5,6,7,8-tetrahydropterin + NADPH + H+ (R01813, EC 1.1.1.153). Catalysed by sepiapterin reductase: SPR.
  Tetrahydrobiopterin <=> Dihydrobiopterin. Dihydrobiopterin + NADH + H+ <=> Tetrahydrobiopterin + NAD+ (R01793, EC 1.5.1.34). Catalysed by dihydropteridine reductase: QDPR (102770346).
  7,8-Dihydrobiopterin <=> Sepiapterin. 7,8-Dihydrobiopterin + NADP+ <=> Sepiapterin + NADPH + H+ (R02975, EC 1.1.1.153, 1.1.1.184). Catalysed by sepiapterin reductase: SPR; carbonyl reductase 1: CBR1.
  Tetrahydrobiopterin <=> Dihydrobiopterin. Dihydrobiopterin + NADPH + H+ <=> Tetrahydrobiopterin + NADP+ (R01794, EC 1.5.1.34). Catalysed by dihydropteridine reductase: QDPR.
  Tetrahydrobiopterin <=> 4a-Hydroxytetrahydrobiopterin. L-Phenylalanine + Tetrahydrobiopterin + Oxygen <=> L-Tyrosine + 4a-Hydroxytetrahydrobiopterin (R07211, EC 1.14.16.1). Catalysed by phenylalanine-4-hydroxylase: PAH.
  4a-Hydroxytetrahydrobiopterin <=> Dihydrobiopterin. 4a-Hydroxytetrahydrobiopterin <=> Dihydrobiopterin + H2O (R04734, EC 4.2.1.96). Catalysed by 4a-hydroxytetrahydrobiopterin dehydratase: PCBD2 (102753906), PCBD1 (102766432).
  Tetrahydrobiopterin <=> 4a-Hydroxytetrahydrobiopterin. L-Tyrosine + Tetrahydrobiopterin + Oxygen <=> 3,4-Dihydroxy-L-phenylalanine + 4a-Hydroxytetrahydrobiopterin (R07212, EC 1.14.16.2). Catalysed by tyrosine 3-monooxygenase: TH.
  Tetrahydrobiopterin <=> 4a-Hydroxytetrahydrobiopterin. L-Tryptophan + Tetrahydrobiopterin + Oxygen <=> 5-Hydroxy-L-tryptophan + 4a-Hydroxytetrahydrobiopterin (R07213, EC 1.14.16.4). Catalysed by tryptophan 5-monooxygenase: TPH2, TPH1.
  Tetrahydrobiopterin <=> 6-(1'-Hydroxy-2'-oxopropyl)-tetrahydropterin. Tetrahydrobiopterin + NADP+ <=> 6-(1'-Hydroxy-2'-oxopropyl)-tetrahydropterin + NADPH + H+ (R11764, EC 1.1.1.21). Catalysed by aldehyde reductase: AKR1B1, AKR1B10.
  6-(1'-Hydroxy-2'-oxopropyl)-tetrahydropterin <=> 6-Pyruvoyltetrahydropterin. 6-(1'-Hydroxy-2'-oxopropyl)-tetrahydropterin + NADP+ <=> 6-Pyruvoyltetrahydropterin + NADPH + H+ (R11763, EC 1.1.1.153, 1.1.1.213). Catalysed by sepiapterin reductase: SPR; aldo-keto reductase family 1 member C3: 102751586, 102763642.
  Tetrahydrobiopterin <=> 7,8-Dihydrobiopterin. Tetrahydrobiopterin + NADP+ <=> 7,8-Dihydrobiopterin + NADPH + H+ (R11765, EC 1.5.1.3). Catalysed by dihydrofolate reductase: DHFR.
  Naringenin <=> Naringenin 7-O-beta-D-glucoside. Naringenin 7-O-beta-D-glucoside + H2O <=> Naringenin + beta-D-Glucose (R13081, EC 3.2.1.21). Catalysed by beta-glucosidase: GBA3.
  N-Acetylneuraminate <=> N-Acetyl-D-mannosamine. N-Acetylneuraminate <=> N-Acetyl-D-mannosamine + Pyruvate (R01811, EC 4.1.3.3). Catalysed by N-acetylneuraminate lyase: NPL (102752607).
  Tyramine <=> 4-Hydroxyphenylacetaldehyde. Tyramine + H2O + Oxygen <=> 4-Hydroxyphenylacetaldehyde + Ammonia + Hydrogen peroxide (R02382, EC 1.4.3.21, 1.4.3.4). Catalysed by monoamine oxidase: MAOB, MAOA; primary-amine oxidase: 102758218, 102758498, AOC2.
  Very-long-chain acyl-CoA <=> Very-long-chain trans-2,3-dehydroacyl-CoA. Very-long-chain acyl-CoA + NADP+ <=> Very-long-chain trans-2,3-dehydroacyl-CoA + NADPH + H+ (R10828, EC 1.3.1.93). Catalysed by very-long-chain enoyl-CoA reductase: TECR (102751823).
  1,3-Diaminopropane <=> 3-Aminopropanal. 1,3-Diaminopropane + Oxygen + H2O <=> 3-Aminopropanal + Ammonia + Hydrogen peroxide (R03139, EC 1.4.3.21). Catalysed by primary-amine oxidase: 102758218, 102758498, AOC2.
  (S)-4-Hydroxymandelonitrile <=> Dhurrin. Dhurrin + H2O <=> (S)-4-Hydroxymandelonitrile + beta-D-Glucose (R10035, EC 3.2.1.21). Catalysed by beta-glucosidase: GBA3.
  Sphinganine <=> Sphinganine 1-phosphate. ATP + Sphinganine <=> ADP + Sphinganine 1-phosphate (R02976, EC 2.7.1.91). Catalysed by sphingosine kinase: SPHK1, SPHK2.
  Sphinganine 1-phosphate <=> Ethanolamine phosphate. Sphinganine 1-phosphate <=> Ethanolamine phosphate + Hexadecanal (R02464, EC 4.1.2.27). Catalysed by sphinganine-1-phosphate aldolase: SGPL1.
  Ethanolamine phosphate <=> Acetaldehyde. Ethanolamine phosphate + H2O <=> Acetaldehyde + Ammonia + Orthophosphate (R00748, EC 4.2.3.2). Catalysed by ethanolamine-phosphate phospho-lyase: ETNPPL (102756358).
  Sphinganine <=> Dihydroceramide. Dihydroceramide + H2O <=> Fatty acid + Sphinganine (R06518, EC 3.5.1.23). Catalysed by dihydroceramidase: ACER3 (102758831); acid ceramidase: ASAH1; neutral ceramidase: ASAH2.
  Sphinganine <=> Sphinganine 1-phosphate. Sphinganine 1-phosphate + H2O <=> Sphinganine + Orthophosphate (R06520, EC 3.1.3.4). Catalysed by phospholipid phosphatase: PLPP1, PLPP2, PLPP3; sphingosine-1-phosphate phosphatase 1: SGPP1 (102772311); sphingosine-1-phosphate phosphotase 2: SGPP2 (102762633).
  Phytosphingosine <=> Phytoceramide. Phytoceramide + H2O <=> Fatty acid + Phytosphingosine (R06528, EC 3.5.1.23). Catalysed by acid ceramidase: ASAH1; neutral ceramidase: ASAH2.
  N-Acylsphingosine <=> Ceramide 1-phosphate. ATP + N-Acylsphingosine <=> ADP + Ceramide 1-phosphate (R01495, EC 2.7.1.138). Catalysed by ceramide kinase: CERK (102752321).
  N-Acylsphingosine <=> Sphingosine. Acyl-CoA + Sphingosine <=> CoA + N-Acylsphingosine (R01496, EC 2.3.1.291, 2.3.1.297, 2.3.1.298, 2.3.1.299). Catalysed by sphingoid base N-stearoyltransferase: CERS1; sphingoid base N-palmitoyltransferase: CERS5, CERS6; very-long-chain ceramide synthase: CERS4, CERS2; very-long-chain ceramide synthase / ultra-long-chain ceramide synthase: CERS3.
  Sphingosine <=> Sphingosine 1-phosphate. Sphingosine 1-phosphate + H2O <=> Sphingosine + Orthophosphate (R06521, EC 3.1.3.4). Catalysed by phospholipid phosphatase: PLPP1, PLPP2, PLPP3; sphingosine-1-phosphate phosphatase 1: SGPP1; sphingosine-1-phosphate phosphotase 2: SGPP2.
  Sphingosine <=> Psychosine. Psychosine + H2O <=> D-Galactose + Sphingosine (R13179, EC 3.2.1.46). Catalysed by galactosylceramidase: GALC (102765447).
  N-Acylsphingosine <=> Glucosylceramide. Glucosylceramide + H2O <=> D-Glucose + N-Acylsphingosine (R01498, EC 3.2.1.45). Catalysed by glucosylceramidase: GBA1 (102758434); non-lysosomal glucosylceramidase: GBA2 (102762887).
  N-Acylsphingosine <=> Sphingomyelin. Sphingomyelin + H2O <=> N-Acylsphingosine + Choline phosphate (R02541, EC 3.1.4.12). Catalysed by sphingomyelin phosphodiesterase: SMPD1 (102768084); sphingomyelin phosphodiesterase 2: SMPD2 (102759843); sphingomyelin phosphodiesterase 3: SMPD3 (102764850); sphingomyelin phosphodiesterase 4: SMPD4 (102759036); ectonucleotide pyrophosphatase/phosphodiesterase family member 7: 102752816, ENPP7 (102769553).
  N-Acylsphingosine <=> Galactosylceramide. Galactosylceramide + H2O <=> D-Galactose + N-Acylsphingosine (R03617, EC 3.2.1.46). Catalysed by galactosylceramidase: GALC.
  Galactosylceramide <=> GM4. Galactosylceramide + N-Acetylneuraminate <=> GM4 + H2O (R04018, EC 3.2.1.18). Catalysed by sialidase-1: NEU1 (102773285); sialidase-2/3/4: NEU3 (102757313), NEU4 (102763967), NEU2 (102769198).
  Galactosylceramide <=> Sulfatide. Sulfatide + H2O <=> Galactosylceramide + Sulfate (R04856, EC 3.1.6.8). Catalysed by arylsulfatase A: ARSA (102765427).
  N-Acylsphingosine <=> Ceramide 1-phosphate. Ceramide 1-phosphate + H2O <=> N-Acylsphingosine + Orthophosphate (R06522, EC 3.1.3.4). Catalysed by phospholipid phosphatase: PLPP1, PLPP2, PLPP3; sphingosine-1-phosphate phosphatase 1: SGPP1; sphingosine-1-phosphate phosphotase 2: SGPP2.
  N-Acylsphingosine <=> Sphingomyelin. N-Acylsphingosine + Phosphatidylcholine <=> Sphingomyelin + 1,2-Diacyl-sn-glycerol (R08969, EC 2.7.8.27). Catalysed by sphingomyelin synthase / ceramide phosphoethanolamine synthase / phosphatidylethanolamine phospholipase C: SGMS1 (102752902), SGMS2 (102771993).
  S-(Hydroxymethyl)glutathione <=> S-Formylglutathione. S-(Hydroxymethyl)glutathione + NAD+ <=> S-Formylglutathione + NADH + H+ (R06983, EC 1.1.1.284). Catalysed by S-(hydroxymethyl)glutathione dehydrogenase / alcohol dehydrogenase: ADH5.
  S-Formylglutathione <=> Formate. S-Formylglutathione + H2O <=> Formate + Glutathione (R00527, EC 3.1.2.12). Catalysed by S-formylglutathione hydrolase: ESD (102762122).
  (GlcNAc)2 (Man)5 (Asn)1 <=> (GlcNAc)3 (Man)5 (Asn)1. UDP-N-acetyl-D-glucosamine + G00012 <=> UDP + G00013 (R05983, EC 2.4.1.101). Catalysed by alpha-1,3-mannosyl-glycoprotein beta-1,2-N-acetylglucosaminyltransferase: MGAT1 (102753141).
  (GalNAc)2 (GlcA)1 (S)2 <=> DWA-2. G12336 + H2O <=> DWA-2 + N-Acetylgalactosamine 4-sulfate (R07825, EC 3.2.1.35). Catalysed by hyaluronoglucosaminidase: HYAL3, HYAL2, HYAL1, HYAL4, SPAM1.
  Molybdoenzyme molybdenum cofactor <=> Thio-molybdenum cofactor. Molybdoenzyme molybdenum cofactor + L-Cysteine + Reduced acceptor + H+ <=> Thio-molybdenum cofactor + L-Alanine + H2O + Acceptor (R11583, EC 2.8.1.9). Catalysed by molybdenum cofactor sulfurtransferase: MOCOS (102753138).
  Dopamine <=> 3,4-Dihydroxyphenylacetaldehyde. Dopamine + H2O + Oxygen <=> 3,4-Dihydroxyphenylacetaldehyde + Ammonia + Hydrogen peroxide (R04300, EC 1.4.3.21, 1.4.3.4). Catalysed by monoamine oxidase: MAOB, MAOA; primary-amine oxidase: 102758218, 102758498, AOC2.
  Dopamine <=> 3-Methoxytyramine. S-Adenosyl-L-methionine + Dopamine <=> S-Adenosyl-L-homocysteine + 3-Methoxytyramine (R04301, EC 2.1.1.6). Catalysed by catechol O-methyltransferase: COMT (102753607), 107181375.
  3-Methoxytyramine <=> 3-Methoxy-4-hydroxyphenylacetaldehyde. 3-Methoxytyramine + H2O + Oxygen <=> 3-Methoxy-4-hydroxyphenylacetaldehyde + Hydrogen peroxide + Ammonia (R04890, EC 1.4.3.4). Catalysed by monoamine oxidase: MAOB, MAOA.
  3-Methoxy-4-hydroxyphenylacetaldehyde <=> Homovanillate. 3-Methoxy-4-hydroxyphenylacetaldehyde + NAD+ + H2O <=> Homovanillate + NADH + H+ (R04888, EC 1.2.1.5). Catalysed by aldehyde dehydrogenase (NAD(P)+): ALDH3B1, ALDH3B2, ALDH3A1.
  Homovanillate <=> 3,4-Dihydroxyphenylacetate. S-Adenosyl-L-methionine + 3,4-Dihydroxyphenylacetate <=> S-Adenosyl-L-homocysteine + Homovanillate (R03304, EC 2.1.1.6). Catalysed by catechol O-methyltransferase: COMT, 107181375.

The pathway described above: Metabolic pathways - Myotis davidii (David's myotis)
KEGG pathway myd01100
